pyruvate fermentation to isobutanol (engineered) in an organism or community that the file does not name
Subsystem of F_prausnitzii_A2165 (cumbof/muODE), a genome-scale metabolic model of an organism or community that the file does not name. It holds 39 reactions and 5 genes.

- NAD + Ethanol <-> H+ + NADH + Acetaldehyde in the cytosol. Ethanol:NAD+ oxidoreductase (EC 1.1.1.1), encoded by CP022479_1_1990 or CP022479_1_856.
- NAD + Glycerol <-> H+ + NADH + D-Glyceraldehyde in the cytosol. Glycerol:NAD+ oxidoreductase (EC 1.1.1.1), encoded by CP022479_1_1990 or CP022479_1_856.
- NAD + Retinol <-> H+ + NADH + Retinal in the cytosol. Retinol:NAD+ oxidoreductase (EC 1.1.1.1), encoded by CP022479_1_1990 or CP022479_1_856.
- NADH + Mevaldate -> NAD + Mevalonic acid in the cytosol. (R)-Mevalonate:NAD+ oxidoreductase (EC 1.1.1.1), encoded by CP022479_1_1990 or CP022479_1_856.
- H+ + NADH + Propanal <-> NAD + Optal in the cytosol. Propane-1,3-diol:NAD+ 1-oxidoreductase (EC 1.1.1.1), encoded by CP022479_1_1990 or CP022479_1_856.
- NAD + 2-phenylethanol <-> H+ + NADH + alpha-Tolualdehyde in the cytosol. Phenylethylalcohol:NAD+ oxidoreductase (EC 1.1.1.1), encoded by CP022479_1_1990 or CP022479_1_856.
- NAD + Tyrosol <-> H+ + NADH + 4-Hydroxyphenylacetaldehyde in the cytosol. 4-Hydroxyphenylethanol:NAD+ oxidoreductase (EC 1.1.1.1), encoded by CP022479_1_1990 or CP022479_1_856.
- NAD + 5beta-Cholestane-3alpha,7alpha,26-triol <-> H+ + NADH + 3alpha,7alpha-Dihydroxy-5beta-cholestan-26-al in the cytosol. rxn03282 (EC 1.1.1.1), encoded by CP022479_1_1990 or CP022479_1_856.
- NAD + 3,4-Dihydroxyphenylethyleneglycol <-> H+ + NADH + 3,4-Dihydroxymandelaldehyde in the cytosol. 3,4-Dihydroxyphenylethyleneglycol:NAD+ oxidoreductase (EC 1.1.1.1), encoded by CP022479_1_1990 or CP022479_1_856.
- NAD + Isoamyl alcohol <-> H+ + NADH + 3-Methylbutanal in the cytosol. 3-Methylbutanol:NAD(P) oxidoreductase (EC 1.1.1.1), encoded by CP022479_1_1990 or CP022479_1_856.
- NAD + 1-Naphthalenemethanol <-> H+ + NADH + 1-Naphthaldehyde in the cytosol. 1-hydroxymethylnaphthalene:NAD+ oxidoreductase (EC 1.1.1.1), encoded by CP022479_1_1990 or CP022479_1_856.
- NAD + (2-Naphthyl)methanol <-> H+ + NADH + 2-Naphthaldehyde in the cytosol. (2-naphthyl)methanol:NAD+ oxidoreductase (EC 1.1.1.1), encoded by CP022479_1_1990 or CP022479_1_856.
- H+ + NADH + Chloral hydrate -> H2O + NAD + Trichloroethanol in the cytosol. Trichloroethanol:NAD+ oxidoreductase (EC 1.1.1.1), encoded by CP022479_1_1990 or CP022479_1_856.
- H+ + NADH + Aldophosphamide <-> NAD + Alcophosphamide in the cytosol. alcophosphamide:NAD+ oxidoreductase (EC 1.1.1.1), encoded by CP022479_1_1990 or CP022479_1_856.
- NAD + 2-Phenyl-1,3-propanediol monocarbamate <-> H+ + NADH + 3-Carbamoyl-2-phenylpropionaldehyde in the cytosol. 2-phenyl-1,3-propanediol monocarbamate:NAD+ oxidoreductase (EC 1.1.1.1), encoded by CP022479_1_1990 or CP022479_1_856.
- NAD + 4-Hydroxy-5-phenyltetrahydro-1,3-oxazin-2-one <-> H+ + NADH + 5-Phenyl-1,3-oxazinane-2,4-dione in the cytosol. 4-hydroxy-5-phenyltetrahydro-1,3-oxazin-2-one:NAD+ oxidoreductase (EC 1.1.1.1), encoded by CP022479_1_1990 or CP022479_1_856.
- CO2 + 2-methylpropanal -> H+ + 3-Methyl-2-oxobutanoate in the cytosol. 3-Methyl-2-oxobutanoate decarboxylase (EC 4.1.1.72), no gene assigned.
- H+ + NADH + 2-methylpropanal -> NAD + Isobutyl alcohol in the cytosol. aldehyde dehydrogenase (isobutyl alcohol, NAD) (EC 1.1.1.1), encoded by CP022479_1_1990 or CP022479_1_856.
- NAD + trans-3-Chloro-2-propene-1-ol <-> H+ + NADH + 3-Chloroallyl aldehyde in the cytosol. trans-3-Chloro-2-propene-1-ol:NAD+ oxidoreductase (EC 1.1.1.1), encoded by CP022479_1_1990 or CP022479_1_856.
- NAD + cis-3-Chloro-2-propene-1-ol <-> H+ + NADH + cis-3-Chloroallyl aldehyde in the cytosol. cis-3-Chloro-2-propene-1-ol:NAD+ oxidoreductase (EC 1.1.1.1), encoded by CP022479_1_1990 or CP022479_1_856.
- NADP + (2R)-2,3-dihydroxy-3-methylbutanoate <-> H+ + NADPH + (2S)-2-hydroxy-2-methyl-3-oxobutanoate in the cytosol. (R)-2,3-Dihydroxy-3-methylbutanoate:NADP+ oxidoreductase (isomerizing) (EC 1.1.1.86), encoded by CP022479_1_1212.
- TPP + (2S)-2-hydroxy-2-methyl-3-oxobutanoate <-> Pyruvate + 2-Hydroxyethyl-ThPP in the cytosol. (S)-2-Acetolactate pyruvate-lyase (carboxylating) (EC 2.2.1.6), encoded by CP022479_1_1214.
- H+ + 2 Pyruvate -> CO2 + ALCTT in the cytosol. pyruvate:pyruvate acetaldehydetransferase (decarboxylating) (EC 2.2.1.6), encoded by CP022479_1_1214.
- ALCTT + TPP <-> Pyruvate + 2-Hydroxyethyl-ThPP in the cytosol. 2-Acetolactate pyruvate-lyase (carboxylating) (EC 2.2.1.6), encoded by CP022479_1_1214.
- H+ + Pyruvate + TPP -> CO2 + 2-Hydroxyethyl-ThPP in the cytosol. pyruvate:thiamin diphosphate acetaldehydetransferase (decarboxylating) (EC 2.2.1.6), encoded by CP022479_1_1214.
- 2-Hydroxyethyl-ThPP + 2-Oxobutyrate <-> TPP + 2-Aceto-2-hydroxybutanoate in the cytosol. (S)-2-Aceto-2-hydroxybutanoate pyruvate-lyase (carboxylating) (EC 2.2.1.6), encoded by CP022479_1_1214.
- 2-Aceto-2-hydroxybutanoate <-> (R)-3-Hydroxy-3-methyl-2-oxopentanoate in the cytosol. (S)-2-Aceto-2-hydroxybutanoate:NADP+ oxidoreductase (isomerizing) (EC 1.1.1.86), encoded by CP022479_1_1212.
- NADP + 2,3-Dihydroxy-3-methylvalerate <-> H+ + NADPH + (R)-3-Hydroxy-3-methyl-2-oxopentanoate in the cytosol. (R)-2,3-Dihydroxy-3-methylpentanoate:NADP+ oxidoreductase (isomerizing) (EC 1.1.1.86), encoded by CP022479_1_1212.
- H+ + NADPH + 2-Aceto-2-hydroxybutanoate <-> NADP + 2,3-Dihydroxy-3-methylvalerate in the cytosol. ketol-acid reductoisomerase (2-Acetolactate) (EC 1.1.1.86), encoded by CP022479_1_1212.
- 2,3-Dihydroxy-3-methylvalerate -> H2O + 3MOP in the cytosol. (R)-2,3-Dihydroxy-3-methylpentanoate hydro-lyase (EC 4.2.1.9), encoded by CP022479_1_1211.
- H+ + 3MOP -> CO2 + 2-Methylbutanal in the cytosol. (3S)-3-Methyl-2-oxopentanoate carboxy-lyase (EC 4.1.1.72), no gene assigned.
- 2,3-Dihydroxy-3-methylvalerate -> H2O + (R)-2-Oxo-3-methylpentanoate in the cytosol. dihydroxy-acid dehydratase (2,3-dihydroxy-3-methylpentanoate) (EC 4.2.1.9), encoded by CP022479_1_1211.
- H+ + Pyruvate + 2-Oxobutyrate -> CO2 + 2-Aceto-2-hydroxybutanoate in the cytosol. pyruvate:2-oxobutanoate acetaldehydetransferase (decarboxylating) (EC 2.2.1.6), encoded by CP022479_1_1214.
- H+ + 2 Pyruvate -> CO2 + (2S)-2-hydroxy-2-methyl-3-oxobutanoate in the cytosol. pyruvate:pyruvate acetaldehydetransferase (decarboxylating) (EC 2.2.1.6), encoded by CP022479_1_1214.
- (2S)-2-hydroxy-2-methyl-3-oxobutanoate <-> 2-Oxo-3-hydroxyisovalerate in the cytosol. (S)-2-Acetolactate methylmutase (EC 1.1.1.86), encoded by CP022479_1_1212.
- NADP + 2,3-Dihydroxy-isovalerate <-> H+ + NADPH + 2-Oxo-3-hydroxyisovalerate in the cytosol. (R)-2,3-Dihydroxy-3-methylbutanoate:NADP+ oxidoreductase (isomerizing) (EC 1.1.1.86), encoded by CP022479_1_1212.
- H+ + ALCTT + NADPH -> NADP + 2,3-Dihydroxy-isovalerate in the cytosol. 2,3-Dihydroxy-3-methylbutanoate:NADP+ oxidoreductase (isomerizing) (EC 1.1.1.86), encoded by CP022479_1_1212.
- 2,3-Dihydroxy-isovalerate -> H2O + 3-Methyl-2-oxobutanoate in the cytosol. 2,3-Dihydroxy-3-methylbutanoate hydro-lyase (EC 4.2.1.9), encoded by CP022479_1_1211.
- (2R)-2,3-dihydroxy-3-methylbutanoate -> H2O + 3-Methyl-2-oxobutanoate in the cytosol. (R)-2,3-Dihydroxy-3-methylbutanoate hydro-lyase (EC 4.2.1.9), encoded by CP022479_1_1211.